E_rectale_ATCC33656 (cumbof/muODE): acetoacetate degradation (to acetyl CoA)
Organism: an organism or community that the file does not name
20 reactions and 1 gene.

1. Succinyl-CoA:acetyl-CoA C-acyltransferase (rxn00598_c0), EC 2.3.1.16, 2.3.1.9
   CoA + 3-Oxoadipyl-CoA -> Acetyl-CoA + Succinyl-CoA  (cytosol)
   Genes: NC_012781_1_636

2. Acetyl-CoA:acetyl-CoA C-acetyltransferase (rxn00178_c0), EC 2.3.1.16, 2.3.1.9
   2 Acetyl-CoA <-> CoA + Acetoacetyl-CoA  (cytosol)
   Genes: NC_012781_1_636

3. acetyl-CoA:propanoyl-CoA 2-C-acetyltransferase (rxn00676_c0), EC 2.3.1.16, 2.3.1.9
   Acetyl-CoA + Propionyl-CoA <-> CoA + 2-Methylacetoacetyl-CoA  (cytosol)
   Genes: NC_012781_1_636

4. butanoyl-CoA:acetyl-CoA C-butanoyltransferase (rxn00874_c0), EC 2.3.1.16, 2.3.1.9
   Acetyl-CoA + Butyryl-CoA <-> CoA + 3-Oxohexanoyl-CoA  (cytosol)
   Genes: NC_012781_1_636

5. Octanoyl-CoA:acetyl-CoA C-acyltransferase (rxn02680_c0), EC 2.3.1.16, 2.3.1.9
   Acetyl-CoA + Octanoyl-CoA <-> CoA + 3-Oxodecanoyl-CoA  (cytosol)
   Genes: NC_012781_1_636

6. myristoyl-CoA:acetylCoA C-myristoyltransferase (rxn02804_c0), EC 2.3.1.16, 2.3.1.9
   Acetyl-CoA + Myristoyl-CoA <-> CoA + 3-Oxopalmitoyl-CoA  (cytosol)
   Genes: NC_012781_1_636

7. Decanoyl-CoA:acetyl-CoA C-acyltransferase (rxn03243_c0), EC 2.3.1.16, 2.3.1.9
   Acetyl-CoA + Decanoyl-CoA <-> CoA + 3-Oxododecanoyl-CoA  (cytosol)
   Genes: NC_012781_1_636

8. Hexanoyl-CoA:acetyl-CoA C-acyltransferase (rxn03248_c0), EC 2.3.1.16, 2.3.1.9
   Acetyl-CoA + Hexanoyl-CoA <-> CoA + 3-Oxooctanoyl-CoA  (cytosol)
   Genes: NC_012781_1_636

9. rxn03796 (rxn03796_c0), EC 2.3.1.16, 2.3.1.9
   CoA + Benzoyl acetyl-CoA <-> H+ + Acetyl-CoA + Benzoyl-CoA  (cytosol)
   Genes: NC_012781_1_636

10. Acyl-CoA:acetyl-CoA C-acyltransferase (rxn05831_c0), EC 2.3.1.16, 2.3.1.9
   Acetyl-CoA + Acyl-CoA <-> CoA + 3-Oxoacyl-CoA  (cytosol)
   Genes: NC_012781_1_636

11. Lauroyl-CoA:acetyl-CoA C-acyltransferase (rxn06510_c0), EC 2.3.1.16, 2.3.1.9
   Acetyl-CoA + Lauroyl-CoA <-> CoA + 3-Oxotetradecanoyl-CoA  (cytosol)
   Genes: NC_012781_1_636

12. rxn07681 (rxn07681_c0), EC 2.3.1.16, 2.3.1.9
   Acetyl-CoA + OPC6-CoA <-> CoA + 3-Oxo-OPC8-CoA  (cytosol)
   Genes: NC_012781_1_636

13. rxn07685 (rxn07685_c0), EC 2.3.1.16, 2.3.1.9
   Acetyl-CoA + OPC4-CoA <-> CoA + 3-Oxo-OPC6-CoA  (cytosol)
   Genes: NC_012781_1_636

14. rxn07689 (rxn07689_c0), EC 2.3.1.16, 2.3.1.9
   Acetyl-CoA + (+)-7-Isojasmonic acid CoA <-> CoA + 3-Oxo-OPC4-CoA  (cytosol)
   Genes: NC_012781_1_636

15. rxn07727 (rxn07727_c0), EC 2.3.1.16, 2.3.1.9
   Acetyl-CoA + (4Z,7Z,10Z,13Z,16Z,19Z)-Docosahexaenoyl-CoA <-> CoA + (6Z,9Z,12Z,15Z,18Z,21Z)-3-Oxotetracosahexa-6,9,12,15,18,21-enoyl-CoA  (cytosol)
   Genes: NC_012781_1_636

16. rxn07743 (rxn07743_c0), EC 2.3.1.16, 2.3.1.9
   Acetyl-CoA + (4Z,7Z,10Z,13Z,16Z)-Docosapentaenoyl-CoA <-> CoA + (6Z,9Z,12Z,15Z,18Z)-3-Oxotetracosapenta-6,9,12,15,18-enoyl-CoA  (cytosol)
   Genes: NC_012781_1_636

17. 7-methyl-3-oxo-6-octenoyl-CoA:acetyl-CoA C-acyltransferase (rxn07880_c0), EC 2.3.1.16, 2.3.1.9
   CoA + 7-Methyl-3-oxo-6-octenoyl-CoA <-> Acetyl-CoA + 5-Methylhex-4-enoyl-CoA  (cytosol)
   Genes: NC_012781_1_636

18. 3-methylcrotonyl-CoA:acetyl-CoA C-acyltransferase (rxn07884_c0), EC 2.3.1.16, 2.3.1.9
   CoA + 5-Methyl-3-oxo-4-hexenoyl-CoA <-> H+ + Acetyl-CoA + Dimethylacryloyl-CoA  (cytosol)
   Genes: NC_012781_1_636

19. acetyl-CoA C-acyltransferase, putative / 3-ketoacyl-CoA thiolase, putative (rxn03288_c0), EC 2.3.1.16, 2.3.1.9
   CoA + 3alpha,7alpha-Dihydroxy-5beta-24-oxocholestanoyl-CoA -> Propionyl-CoA + Chenodeoxyglycocholoyl-CoA  (cytosol)
   Genes: NC_012781_1_636

20. 3-ketoacyl-CoA thiolase (rxn08767_c0), EC 2.3.1.16, 2.3.1.9
   CoA + 3-Oxostearoyl-CoA -> H+ + Acetyl-CoA + Palmitoyl-CoA  (cytosol)
   Genes: NC_012781_1_636